One subsystem of 1328.24 (emmamglass/PATHGENN), a genome-scale metabolic model of Streptococcus anginosus: 4 reactions and 4 genes.
The model file names no subsystems; reactions are grouped by the subsystem or pathway that their identifiers have in BiGG, VMH, KEGG or MetaCyc, so a group may be only a fragment of its pathway.
The model names genes by KEGG entries, such as pam:PANA_1376. These are probably homologs, not this organism's own genes.

1. alkanesulfonate, reduced-FMN:oxygen oxidoreductase, EC 1.14.14.5
   Alkanesulfonate + O2 + FMNH2 <=> Sulfite + RCHO + H2O + FMN  (cytosol)
   Genes: pam:PANA_1376

2. thiosulfate:cyanide sulfurtranserase, EC 2.8.1.1
   HCN + H2S2O3 <=> Thiocyanate + H+ + Sulfite  (cytosol)
   Genes: frc:KX01_414

3. 3'-Phospho-5'-Adenylyl Sulfate 3'-Phosphohydrolase, EC 3.1.3.7
   H2O + 3-phosphoadenylylsulfate => Phosphate + APS  (cytosol)
   Genes: sans:DK43_03375 or roc:HF520_08895

4. L-Homocysteine Hydrogen-Sulfide-Lyase (Deaminating; 2-Oxobutanoate-Forming), EC 4.4.1.2
   H2O + Homocysteine => NH3 + H+ + 2-Oxobutyrate + H2S  (cytosol)

Subsystem: Sulfur metabolism